One subsystem of SRR9205571.asm1 (Gibbons-Lab/2021_microbiome_course_data), a genome-scale metabolic model of an organism or community that the file does not name: 6 reactions and 1 gene.
The model file names no subsystems; reactions are grouped by the subsystem or pathway that their identifiers have in BiGG, VMH, KEGG or MetaCyc, so a group may be only a fragment of its pathway.

1. Acetamide transport, extracellular
   Acetamide [extracellular space] => Acetamide [cytosol]

2. AM2Et
   2-Aminoethylphosphonate [extracellular space] => 2-Aminoethylphosphonate [cytosol]

3. Release of biotin across the basolatral membrane
   Biotin [cytosol] <=> Biotin [extracellular space]

4. HAMt
   Hydroxylamine [extracellular space] => Hydroxylamine [cytosol]

5. IBTOLt
   Isobutanol [cytosol] => Isobutanol [extracellular space]

6. Inorganic phosphate exchange, diffusion
   Phosphate [cytosol] => Phosphate [extracellular space]
   Genes: k141_101_140

Subsystem: Transport of unknown mechanism